AGORA2 Prevotella maculosa DSM 19339 JCM 15638: Arginine and proline metabolism
Organism: Prevotella maculosa DSM 19339 JCM 15638
14 reactions and 13 genes.
Reactions are grouped by the subsystem they have in other AGORA2 strains.

1. 5-deoxyadenosine nuclosidase (5DOAN)
   5-Deoxyadenosine + Water => 5-deoxyribose + Adenine  (cytoplasm)

2. acetylglutamate kinase (ACGK), EC 2.7.2.8
   N-acetyl-L-glutamate(2-) + ATP => N-acetyl-L-gamma-glutamyl phosphate(3-) + ADP  (cytoplasm)
   Genes: H164_RS0112405

3. acetylornithine transaminase (ACOTA), EC 2.6.1.11
   N(2)-acetyl-L-ornithine + 2-Oxoglutarate <=> 2-acetamido-5-oxopentanoate + L-glutamate  (cytoplasm)
   Genes: H164_RS0111645

4. glutamate 5-kinase (GLU5K), EC 2.7.2.11
   ATP + L-glutamate => ADP + L-Glutamate 5-phosphate  (cytoplasm)
   Genes: H164_RS0111665

5. Glutamate-5-semialdehyde dehydrogenase, reversible (G5SDr), EC 1.2.1.41
   L-Glutamate 5-phosphate + proton + Nicotinamide adenine dinucleotide phosphate - reduced <=> L-Glutamate 5-semialdehyde + Nicotinamide adenine dinucleotide phosphate + hydrogenphosphate  (cytoplasm)
   Genes: H164_RS0111670

6. arginine decarboxylase (ARGDC), EC 4.1.1.19
   L-arginine + proton => agmatinium(2+) + Carbon dioxide  (cytoplasm)
   Genes: H164_RS0112400

7. Agmantine deiminase (AGMD), EC 3.5.3.12
   agmatinium(2+) + Water => N-Carbamoylputrescine + Ammonium  (cytoplasm)
   Genes: H164_RS0102100

8. L-Erythro-4-Hydroxyglutamate:2-Oxoglutarate Aminotransferase (EHGLAT), EC 2.6.1.1
   2-Oxoglutarate + erythro-4-hydroxy-L-glutamate(1-) => 4-hydroxy-2-oxoglutarate(2-) + L-glutamate  (cytoplasm)
   Genes: H164_RS0107245 or H164_RS0102405 or H164_RS0112190

9. 2-dehydro-3-deoxy-phosphogluconate aldolase (DDPGA), EC 4.1.2.14
   4-hydroxy-2-oxoglutarate(2-) <=> glyoxylate + Pyruvate  (cytoplasm)
   Genes: H164_RS0103595 and H164_RS0103595

10. methylthioadenosine nucleosidase (MTAN), EC 3.2.2.16
   5-Methylthioadenosine + Water => 5-Methylthio-D-ribose + Adenine  (cytoplasm)
   Genes: H164_RS0101945 and H164_RS0101945

11. L-ProlineNADP+ 5-oxidoreductase (P5CRyr), EC 1.5.1.2
   Nicotinamide adenine dinucleotide phosphate + L-proline <=> 1-Pyrroline-5-carboxylate + 2 proton + Nicotinamide adenine dinucleotide phosphate - reduced  (cytoplasm)
   Genes: H164_RS0111650

12. L-ProlineNAD+ 5-Oxidoreductase (PRO1x), EC 1.5.1.2, 1.5.99.8
   Nicotinamide adenine dinucleotide + L-proline => 1-Pyrroline-5-carboxylate + 2 proton + Nicotinamide adenine dinucleotide - reduced  (cytoplasm)
   Genes: H164_RS0111650

13. Spermidine acetyltransferase (SPMDAT1), EC 2.3.1.57
   Acetyl-CoA + Spermidine => N(1)-acetylspermidinium(2+) + Coenzyme A + proton  (cytoplasm)
   Genes: H164_RS0107510

14. Spermidine acetyltransferase (N8) (SPMDAT2), EC 2.3.1.57, 2.6.1.29
   Acetyl-CoA + Spermidine => Coenzyme A + proton + N(8)-acetylspermidinium(2+)  (cytoplasm)
   Genes: H164_RS0107510